AGORA2 Escherichia coli 53638: Glyoxylate and dicarboxylate metabolism
Organism: Escherichia coli 53638
21 reactions and 42 genes.

- 2-Hydroxy-3-oxoadipate + Carbon dioxide <=> 2-Oxoglutarate + glyoxylate + proton in the cytosol. 2-Hydroxy-3-oxoadipate glyoxylate-lyase (carboxylating), encoded by EC53638_RS18405.
- 2 glyoxylate + proton => 2-Hydroxy-3-oxopropanoate + Carbon dioxide in the cytosol. glyoxalate carboligase (EC 4.1.1.47), encoded by EC53638_RS04025 or WP_001300460.1. MetaNetX MNXR2736.
- 3-hydroxypyruvate <=> 2-Hydroxy-3-oxopropanoate in the cytosol. hydroxypyruvate isomerase (EC 5.3.1.22), encoded by EC53638_RS15845 or WP_000943556.1 or EC53638_RS04020. MetaNetX MNXR3014.
- 2-Hydroxy-3-oxopropanoate + proton + Nicotinamide adenine dinucleotide - reduced => D-glycerate + Nicotinamide adenine dinucleotide in the cytosol. tartronate semialdehyde reductase irreversible, encoded by (EC53638_RS13760 or EC53638_RS04015 or WP_000765839.1 or WP_001303675.1) or (EC53638_RS13760 or EC53638_RS04015 or WP_001303675.1 or WP_000765839.1).
- ATP + D-glycerate => D-Glycerate 2-phosphate + ADP + proton in the cytosol. Glycerate Kinase (EC 2.7.1.165, 2.7.1.31), encoded by EC53638_RS24590 or WP_000789751.1 or EC53638_RS17700. KEGG R08572; MetaNetX MNXR100329.
- 2-Hydroxy-3-oxopropanoate + proton + Nicotinamide adenine dinucleotide phosphate - reduced <=> D-glycerate + Nicotinamide adenine dinucleotide phosphate in the cytosol. tartronate semialdehyde reductase, NADP (EC 1.1.1.60), encoded by (EC53638_RS13760 or WP_001303675.1 or WP_000765839.1 or EC53638_RS04015) or (EC53638_RS13760 or WP_001303675.1 or WP_000765839.1 or EC53638_RS04015). MetaNetX MNXR6034.
- glyoxylate + Water + Nicotinamide adenine dinucleotide => 2 proton + Nicotinamide adenine dinucleotide - reduced + oxalate(2-) in the cytosol. Glyoxylate Oxidase, encoded by WP_001075690.1 or WP_000153502.1 or WP_000183976.1 or WP_000115958.1. MetaNetX MNXR100304.
- formyl-CoA(4-) + proton + oxalate(2-) => Formate + oxalyl-CoA in the cytosol. Formyl-CoA transferase (EC 2.8.3.16), encoded by WP_000106754.1.
- Formate + Nicotinamide adenine dinucleotide => Carbon dioxide + Nicotinamide adenine dinucleotide - reduced in the cytosol. Formate Dehydrogenase (EC 1.2.1.2), encoded by EC53638_RS23930 or (EC53638_RS23920 or EC53638_RS23915) or EC53638_RS23925 or EC53638_RS24060 or (EC53638_RS09630 or EC53638_RS09635) or EC53638_RS09645 or EC53638_RS09640 or EC53638_RS09625. Rhea 15988; KEGG R00519; MetaNetX MNXR99475.
- Coenzyme A + proton + L-malate <=> Acetyl-CoA + glyoxylate + Water in the cytosol. Glyoxylate synthase, reversible (EC 2.3.3.9), encoded by 344610.7.2136_44.peg or 344610.7.3278_45.peg. MetaNetX MNXR3388.
- glycolaldehyde + Water + Nicotinamide adenine dinucleotide <=> glycolate + 2 proton + Nicotinamide adenine dinucleotide - reduced in the cytosol. Glycolaldehyde dehydrogenase (EC 1.2.1.21), encoded by EC53638_RS23560. MetaNetX MNXR2565.
- glycolate + O2 => glyoxylate + Hydrogen peroxide in the cytosol. Glycolate oxidase (EC 1.1.3.15), encoded by WP_000943100.1 or (unknown gene and EC53638_RS14560). Rhea 25314; KEGG R00475; MetaNetX MNXR100338.
- glycolate + Ubiquinone-8 => glyoxylate + Ubiquinol-8 in the cytosol. Glycolate oxidase (EC 1.1.3.15), encoded by EC53638_RS14565 and EC53638_RS14570 and EC53638_RS14560. MetaNetX MNXR55600.
- glycolate + Menaquinone 8 => glyoxylate + Menaquinol 8 in the cytosol. Glycolate oxidase (EC 1.1.3.15), encoded by EC53638_RS14565 and EC53638_RS14570 and EC53638_RS14560. MetaNetX MNXR69173.
- 2-Demethylmenaquinone 8 + glycolate => 2-Demethylmenaquinol 8 + glyoxylate in the cytosol. Glycolate oxidase (EC 1.1.3.15), encoded by EC53638_RS14565 and EC53638_RS14570 and EC53638_RS14560. MetaNetX MNXR69174.
- proton + (S)-lactaldehyde + Nicotinamide adenine dinucleotide - reduced <=> (S)-propane-1,2-diol + Nicotinamide adenine dinucleotide in the cytosol. lacaldehyde reductase (S-propane-1,2-diol forming) (EC 1.1.1.77), encoded by (WP_000013588.1 or EC53638_RS15530) or (WP_000013588.1 or EC53638_RS15530). Rhea 15936; KEGG R02258; MetaNetX MNXR95714.
- 2-phosphonatoglycolate(3-) + Water => glycolate + hydrogenphosphate in the cytosol. Phosphoglycolate Phosphatase (EC 3.1.3.18), encoded by WP_000032691.1 or EC53638_RS12420. MetaNetX MNXR4193.
- proton + L-tartrate => Carbon dioxide + D-glycerate in the cytosol. (R,R)-tartrate carboxy-lyase (D-glycerate-forming), irreversible, encoded by EC53638_RS25480 and EC53638_RS25480.
- L-tartrate => Water + Oxaloacetate in the cytosol. L(+)-tartrate dehydratase (EC 4.2.1.32), encoded by EC53638_RS14085 or EC53638_RS14090. MetaNetX MNXR8544.
- Nicotinamide adenine dinucleotide + L-tartrate <=> proton + Nicotinamide adenine dinucleotide - reduced + Oxaloglycolate in the cytosol. tartrate dehydrogenase (EC 1.1.1.93), encoded by (EC53638_RS25480 and EC53638_RS25480) or EC53638_RS25480. MetaNetX MNXR93883.
- Nicotinamide adenine dinucleotide + meso-Tartrate <=> proton + Nicotinamide adenine dinucleotide - reduced + Oxaloglycolate in the cytosol. meso-Tartaric acid:NAD+ oxidoreductase (EC 1.1.1.93), encoded by (EC53638_RS25480 and EC53638_RS25480) or EC53638_RS25480. MetaNetX MNXR7120.